filtered-Reactions.tbl (DriesClose/Validation-PaRMMoSaHN): methylerythritol phosphate pathway II
Organism: an organism or community that the file does not name
3 reactions and 3 genes.

- Isopentenyldiphosphate <=> DMAPP in the cytosol. Isopentenyl-diphosphate delta3-delta2-isomerase (EC 5.3.3.2), encoded by MAHDIM_02665.
- H+ + Pyruvate + Glyceraldehyde3-phosphate => CO2 + 1-deoxy-D-xylulose5-phosphate in the cytosol. 1-Deoxy-D-xylulose-5-phosphate pyruvate-lyase (carboxylating) (EC 2.2.1.7, 4.1.3.37), encoded by MAHDIM_08040 or MAHDIM_09425.
- Isopentenyl phosphate <=> DMAP in the cytosol. Isopentenyl phosphate isomerase (EC 5.3.3.2), encoded by MAHDIM_02665.

Genes: MAHDIM_02665, MAHDIM_08040, MAHDIM_09425